One subsystem of AGORA2 Clostridium colicanis DSM 13634, a genome-scale metabolic model of Clostridium colicanis DSM 13634, version 2.01: 5 reactions and 9 genes.

- crotonoyl-CoA(4-) + H+ + NADH <-> Butanoyl-CoA + NAD+ in the cytosol. acyl-CoA dehydrogenase (butanoyl-CoA) (EC 1.3.8.1), encoded by CLCOL_RS05265 or CLCOL_RS06430 or CLCOL_RS13070 or CLCOL_RS06245.
- Acetoacetate + Butanoyl-CoA <-> Acetoacetyl-CoA + Butyrate in the cytosol. butyrate---acetoacetate CoA-transferase (EC 2.8.3.9), encoded by CLCOL_RS10075 or CLCOL_RS10070.
- Acetoacetyl-CoA + Acetate <-> Acetoacetate + Acetyl-CoA in the cytosol. Acetyl-CoA:acetoacetyl-CoA transferase, reversible (EC 2.8.3.8), encoded by unknown gene and CLCOL_RS04860.
- Acetate + Butanoyl-CoA <-> Acetyl-CoA + Butyrate in the cytosol. Acetyl-CoA:butyrate-CoA transferase, reversible (EC 2.8.3.8), encoded by CLCOL_RS04860 and unknown gene.
- Acetoacetyl-CoA + H+ + NADPH -> (S)-3-hydroxybutanoyl-CoA(4-) + NADP+ in the cytosol. acetoacetyl-CoA reductase reversible, encoded by CLCOL_RS05250 or CLCOL_RS06535.

Subsystem: Butanoate metabolism